# De Novo Triacylglycerol Biosynthesis TG(8:0/a-15:0/a-17:0) (SMP0102920, PW103960)

Organism: Mus musculus
Category: Metabolic

## Reactions
1. NADH + Dihydroxyacetone phosphate + Hydrogen Ion => NAD + Glycerol 3-phosphate; enzyme: Glycerol-3-phosphate dehydrogenase [NAD(+)], cytoplasmic (Gpd1)
2. Octanoyl-CoA + Glycerol 3-phosphate => Coenzyme A + LPA(8:0/0:0); enzyme: Glycerol-3-phosphate acyltransferase 1, mitochondrial (Gpam)
3. Transport: LPA(8:0/0:0) [Mitochondrial Outer Membrane] => LPA(8:0/0:0) [Endoplasmic Reticulum Membrane]
4. LPA(8:0/0:0) + Anteisopentadecanoyl-CoA => Coenzyme A + PA(8:0/a-15:0); enzyme: 1-acyl-sn-glycerol-3-phosphate acyltransferase beta (Agpat2)
5. Water + PA(8:0/a-15:0) => DG(8:0/a-15:0/0:0) + Phosphate; enzyme: Phosphatidate phosphatase LPIN1 (Lpin1)
6. Anteisoheptadecanoyl-CoA + DG(8:0/a-15:0/0:0) => Coenzyme A + TG(8:0/a-15:0/a-17:0); enzyme: Diacylglycerol O-acyltransferase 1 (Dgat1)

## Linked pathways
Glycolysis via Dihydroxyacetone phosphate

## Proteins
Diacylglycerol O-acyltransferase 1 (Dgat1, Q9Z2A7); Glycerol-3-phosphate acyltransferase 1, mitochondrial (Gpam, Q61586); Phosphatidate phosphatase LPIN1 (Lpin1, Q91ZP3); 1-acyl-sn-glycerol-3-phosphate acyltransferase beta (Agpat2, Q8K3K7); Glycerol-3-phosphate dehydrogenase [NAD(+)], cytoplasmic (Gpd1, P13707)

## Metabolites
Anteisoheptadecanoyl-CoA; Anteisopentadecanoyl-CoA; Coenzyme A; DG(8:0/a-15:0/0:0); Dihydroxyacetone phosphate; Glycerol 3-phosphate; Hydrogen Ion; LPA(8:0/0:0); NAD; NADH; Octanoyl-CoA; PA(8:0/a-15:0); Phosphate; TG(8:0/a-15:0/a-17:0); Water

## Description
A triglyceride (TG, triacylglycerol, TAG, or triacylglyceride) is an ester derived from glycerol and three fatty acids. Triglycerides are the main constituents of body fat in humans and other animals, as well as vegetable fat. They are also present in the blood to enable the bidirectional transference of adipose fat and blood glucose from the liver, and are a major component of human skin oils (Wikipedia). De novo biosynthesis of triglycerides is also known as the phosphatidic acid pathway, and it is mainly associated with the liver and adipose tissue. All membrane-localized enzymes are coloured dark green in the image. First, dihydroxyacetone phosphate (or glycerone phosphate) from glycolysis is used by the cytosolic enzyme glycerol-3-phosphate dehydrogenase [NAD(+)] to synthesize sn-glycerol 3-phosphate. Second, the mitochondrial outer membrane enzyme glycerol-3-phosphate acyltransferase esterifies an acyl-group to the sn-1 position of sn-glycerol 3-phosphate to form 1-acyl-sn-glycerol 3-phosphate (lysophosphatidic acid or LPA). The next three steps are localized to the endoplasmic reticulum membrane. The enzyme 1-acyl-sn-glycerol-3-phosphate acyltransferase converts LPA into phosphatidic acid (1,2-diacyl-sn-glycerol 3-phosphate) by esterifying an acyl-group to the sn-2 position of the glycerol backbone. Next, magnesium-dependent phosphatidate phosphatase catalyzes the conversion of phosphatidic acid into diacylglycerol. Last, the enzyme diacylglycerol O-acyltransferase synthesizes triacylglycerol from diacylglycerol and a fatty acyl-CoA.